Sporosarcina_sp_MAG_01_testmultiplegenomes (TheMEMOLab/SalmonMicrobialGenomeAtlas_SMGA): Ubiquinone and other terpenoid-quinone biosynthesis
Organism: an organism or community that the file does not name
16 reactions and 4 genes.

reaction | equation | compartment | EC | gene rule | PMID
Hydroxybenzoate octaprenyltransferase | 4-hydroxybenzoate + all-trans-Octaprenyl diphosphate → 3-Octaprenyl-4-hydroxybenzoate + Diphosphate | cytosol | 2.5.1.39 | - | -
Octaprenyl-hydroxybenzoate decarboxylase | 3-Octaprenyl-4-hydroxybenzoate + proton → 2-Octaprenylphenol + Carbon dioxide | cytosol | 4.1.1.98 | - | -
R04987 | 2-Octaprenylphenol + proton + Nicotinamide adenine dinucleotide phosphate - reduced + O2 → 2-Octaprenyl-6-hydroxyphenol + Water + Nicotinamide adenine dinucleotide phosphate | cytosol | - | Sporosarcina_sp._MAG_01__testmultiplegenomes.RAST.CDS.557 or Sporosarcina_sp._MAG_01__testmultiplegenomes.RAST.CDS.641 or Sporosarcina_sp._MAG_01__testmultiplegenomes.RAST.CDS.2595 | -
2-octaprenyl-6-hydroxyphenol methylase | 2-Octaprenyl-6-hydroxyphenol + S-Adenosyl-L-methionine → 2-Octaprenyl-6-methoxyphenol + S-Adenosyl-L-homocysteine + proton | cytosol | 2.1.1.222 | - | -
2-octaprenyl-6-methoxyphenol hydroxylase (anaerobic) | 2-Octaprenyl-6-methoxyphenol + 2 ATP + 3 Water + Nicotinamide adenine dinucleotide → 2-Octaprenyl-6-methoxy-1,4-benzoquinol + 2 ADP + 3 proton + Nicotinamide adenine dinucleotide - reduced + 2 hydrogenphosphate | cytosol | - | - | -
2-Octaprenyl-6-methoxy-benzoquinol methylase | 2-Octaprenyl-6-methoxy-1,4-benzoquinol + S-Adenosyl-L-methionine → 2-Octaprenyl-3-methyl-6-methoxy- 1,4-benzoquinol + S-Adenosyl-L-homocysteine + proton | cytosol | 2.1.1.201 | - | -
2-Octaprenyl-3-methyl-6-methoxy-1,4-benzoquinol hydroxylase (anaerobic) | 2-Octaprenyl-3-methyl-6-methoxy- 1,4-benzoquinol + 2 ATP + 3 Water + Nicotinamide adenine dinucleotide → 2-Octaprenyl-3-methyl-5-hydroxy-6-methoxy-1,4-benzoquinol + 2 ADP + 3 proton + Nicotinamide adenine dinucleotide - reduced + 2 hydrogenphosphate | cytosol | - | - | -
3-Dimethylubiquinonol 3-methyltransferase | 2-Octaprenyl-3-methyl-5-hydroxy-6-methoxy-1,4-benzoquinol + S-Adenosyl-L-methionine → S-Adenosyl-L-homocysteine + proton + Ubiquinol-8 | cytosol | 2.1.1.64 | - | -
2-Octaprenylphenol hydroxylase (anaerobic) | 2-Octaprenylphenol + 2 ATP + 3 Water + Nicotinamide adenine dinucleotide → 2-Octaprenyl-6-hydroxyphenol + 2 ADP + 3 proton + Nicotinamide adenine dinucleotide - reduced + 2 hydrogenphosphate | cytosol | - | - | -
isochorismate synthase | chorismate ⇌ Isochorismate | cytosol | 5.4.4.2 | - | -
2 succinyl 6 hydroxy 2 4 cyclohexadiene 1 carboxylate synthase | 2-Oxoglutarate + proton + Isochorismate ⇌ 2-Succinyl-6-hydroxy-2,4-cyclohexadiene-1-carboxylate + Carbon dioxide + Pyruvate | cytosol | - | - | -
O-succinylbenzoate-CoA synthase | 2-Succinyl-6-hydroxy-2,4-cyclohexadiene-1-carboxylate → Water + o-Succinylbenzoate | cytosol | 4.2.1.113 | - | -
o-succinylbenzoate-CoA ligase | ATP + Coenzyme A + o-Succinylbenzoate → AMP + Diphosphate + O-Succinylbenzoyl-CoA | cytosol | 6.2.1.26 | - | -
naphthoate synthase | O-Succinylbenzoyl-CoA → Coenzyme A + 1,4-Dihydroxy-2-naphthoate | cytosol | 4.1.3.36 | - | -
1,4-dihydroxy-2-naphthoate octaprenyltransferase | 1,4-Dihydroxy-2-naphthoate + proton + all-trans-Octaprenyl diphosphate → 2-Demethylmenaquinol 8 + Carbon dioxide + Diphosphate | cytosol | 2.5.1.74 | - | -
S-adenosylmethione:2-demthylmenaquinole methyltransferase (menaquinone 8) | 2-Demethylmenaquinol 8 + S-Adenosyl-L-methionine → S-Adenosyl-L-homocysteine + proton + Menaquinol 8 | cytosol | 2.1.1.163 | Sporosarcina_sp._MAG_01__testmultiplegenomes.RAST.CDS.1787 | -